L-leucine degradation V (oxidative Stickland reaction) in Phycisphaera mikurensis
Subsystem of Phycisphaera-mikurensis (paromita98/RECONSTRUCTION-OF-GENOME-SCALE-METABOLIC-MODEL), a genome-scale metabolic model of Phycisphaera mikurensis. It holds 3 reactions.

1. L-Leucine:2-oxoglutarate aminotransferase, EC 2.6.1.42
   2-Oxoglutarate + L-Leucine <=> L-Glutamate + 4MOP  (cytosol)

2. L-Valine:2-oxoglutarate aminotransferase, EC 2.6.1.42
   2-Oxoglutarate + L-Valine <=> L-Glutamate + 3-Methyl-2-oxobutanoate  (cytosol)

3. L-Isoleucine:2-oxoglutarate aminotransferase, EC 2.6.1.42
   2-Oxoglutarate + L-Isoleucine <=> L-Glutamate + 3MOP  (cytosol)